AGORA2 Salmonella enterica subsp enterica serovar Dublin str UC16: Nucleotide interconversion
Organism: Salmonella enterica subsp enterica serovar Dublin str UC16
84 reactions and 68 genes.

reaction | equation | compartment | EC | gene rule | PMID
2,3-Cyclic UMP 3-nucleotidohydrolase | 2,3-cyclic UMP(1-) + H2O -> 3-UMP(2-) + H+ | cytosol | 3.1.4.16 | A670_RS14350 or WP_000589384.1 | -
2,3-Cyclic CMP 3-nucleotidohydrolase | 2,3-Cyclic CMP + H2O -> 3-cmp + H+ | cytosol | 3.1.4.16 | WP_000589384.1 or A670_RS14350 | -
2,3-Cyclic AMP 3-nucleotidohydrolase | 2,3-Cyclic AMP + H2O -> 3-AMP(2-) + H+ | cytosol | 3.1.4.16 | A670_RS14350 or WP_000589384.1 | -
2,3-Cyclic GMP 3-nucleotidohydrolase | 2,3-Cyclic GMP + H2O -> 3-GMP + H+ | cytosol | 3.1.4.16 | WP_000589384.1 or A670_RS14350 | -
Adenylate Kinase | AMP + ATP <-> 2 ADP | cytosol | 2.7.4.3 | 1192688.3.597_17.peg | -
Adentylate Kinase (GTP) | AMP + GTP <-> ADP + GDP | cytosol | 2.7.4.10, 2.7.4.4 | 1192688.3.597_17.peg | -
Adenylate Cyclase | ATP -> 3,5-cyclic AMP(1-) + Diphosphate | cytosol | 4.6.1.1 | (WP_000281718.1 or A670_RS24500 or A670_RS13285) or (WP_000281718.1 or A670_RS24500 or A670_RS13285) | -
3, 5-Cyclic-Nucleotide Phosphodiesterase | 3,5-cyclic AMP(1-) + H2O -> AMP + H+ | cytosol | 3.1.4.17, 3.1.4.53 | A670_RS13195 | -
ADPribose Diphosphatase | ADPribose + H2O -> AMP + 2 H+ + alpha-D-Ribose 5-phosphate | cytosol | 3.6.1.13 | A670_RS13205 | -
AMP nucleosidase | AMP + H2O -> Adenine + alpha-D-Ribose 5-phosphate | cytosol | 3.2.2.4 | WP_000428189.1 or A670_RS17095 | -
Purine-Nucleoside Phosphorylase (Adenosine) | Adenosine + phosphate <-> Adenine + alpha-D-Ribose 1-phosphate | cytosol | 2.4.2.1 | A670_RS08835 or A670_RS26170 or (WP_001119760.1 or WP_000224865.1) | -
Purine-Nucleoside Phosphorylase (Xanthosine) | phosphate + xanthosine <-> alpha-D-Ribose 1-phosphate + Xanthine | cytosol | 2.4.2.-, 2.4.2.1 | A670_RS08835 or A670_RS26170 or (WP_001119760.1 or WP_000224865.1) | -
Ap4A hydrolase | P(1),P(4)-bis(5-adenosyl) tetraphosphate(4-) + H2O -> 2 ADP + 2 H+ | cytosol | 3.6.1.41 | A670_RS09515 | -
3, 5-Bisphosphate Nucleotidase | H2O + adenosine 3,5-bismonophosphate(4-) -> AMP + phosphate | cytosol | 3.1.3.7, 3.1.3.97 | A670_RS14355 | -
3,5-Cyclic-nucleotide 5-nucleotidohydrolase | 3,5-Cyclic nucleotide + H2O <-> Nucleoside 5-phosphate | cytosol | - | A670_RS13195 | -
ATPcytidine 5-Phosphotransferase | ATP + Cytidine -> ADP + CMP + H+ | cytosol | 2.7.1.213, 2.7.1.48 | A670_RS0106550 or WP_000132082.1 or (WP_000806786.1 or A670_RS28795) | -
cytidine kinase (GTP) | Cytidine + GTP -> CMP + GDP + H+ | cytosol | 2.7.1.213, 2.7.1.48 | A670_RS0106550 or WP_000132082.1 or (WP_000806786.1 or A670_RS28795) | -
Cytidylate Kinase (CMP) | ATP + CMP <-> ADP + CDP | cytosol | 2.7.4.14, 2.7.4.25 | A670_RS28915 or WP_000125007.1 | -
adenylate kinase (CTP) | AMP + CTP <-> ADP + CDP | cytosol | - | 1192688.3.597_17.peg | -
Nucleoside-Diphosphate Kinase (ATP:CDP) | ATP + CDP <-> ADP + CTP | cytosol | 2.7.4.6 | A670_RS09640 or WP_000963846.1 | -
dCTP deaminase | CTP + H2O + H+ -> Ammonium + UTP | cytosol | 3.5.4.13 | WP_001234783.1 or A670_RS20520 | -
CTP Synthase (NH3) | ATP + Ammonium + UTP -> ADP + CTP + 2 H+ + phosphate | cytosol | 6.3.4.2 | A670_RS12090 or (A670_RS24010 or WP_000207646.1) | -
ribonucleoside-triphosphate reductase (CTP) | CTP + Reduced thioredoxin -> dCTP + H2O + Oxidized thioredoxin | cytosol | 1.17.4.2 | A670_RS14495 | -
adenylate kinase (dCTP) | AMP + dCTP <-> ADP + dCDP | cytosol | - | 1192688.3.597_17.peg | -
Cytidylate Kinase (dCMP) | ATP + dCMP <-> ADP + dCDP | cytosol | 2.7.4.13, 2.7.4.14, 2.7.4.25 | WP_000125007.1 or A670_RS28915 | -
Nucleoside-Diphosphate Kinase (ATP:dCDP) | ATP + dCDP <-> ADP + dCTP | cytosol | 2.7.4.6 | A670_RS09640 or WP_000963846.1 | -
dCTP deaminase | dCTP + H2O + H+ -> dUTP + Ammonium | cytosol | 3.5.4.13 | WP_001234783.1 or A670_RS20520 | -
adenylate kinase (dUTP) | AMP + dUTP <-> ADP + dUDP | cytosol | - | 1192688.3.597_17.peg | -
Nucleoside-Diphosphate Kinase (ATP:dUDP) | ATP + dUDP <-> ADP + dUTP | cytosol | 2.7.4.6 | A670_RS09640 or WP_000963846.1 | -
ATP:dUMP Phosphotransferase | ATP + dUMP <-> ADP + dUDP | cytosol | 3.2.1.18 | A670_RS23480 or WP_000046966.1 | -
UTPcytidine 5-phosphotransferase | Cytidine + UTP -> CMP + H+ + UDP | cytosol | 2.7.1.48 | A670_RS0106550 or WP_000132082.1 or (WP_000806786.1 or A670_RS28795) | -
Nucleoside-Diphosphate Kinase (ATP:UDP) | ATP + UDP <-> ADP + UTP | cytosol | 2.7.4.6 | 1192688.3.3742_16.peg | -
ribonucleoside-triphosphate reductase (UTP) | Reduced thioredoxin + UTP -> dUTP + H2O + Oxidized thioredoxin | cytosol | 1.17.4.2 | A670_RS14495 | -
Uridine triphosphate:AMP phosphotransferase | AMP + UTP <-> ADP + UDP | cytosol | 2.7.4.10 | 1192688.3.597_17.peg | -
Ribonucleoside-Diphosphate Reductase (CDP) | CDP + Reduced thioredoxin -> dCDP + H2O + Oxidized thioredoxin | cytosol | 1.17.4.1 | A670_RS28475 or (A670_RS27060 and A670_RS27070 and A670_RS27065) or A670_RS28470 | -
Deoxyguanylate Kinase (dGMP:ATP) | ATP + dGMP <-> ADP + dGDP | cytosol | 2.7.4.12, 2.7.4.13, 2.7.4.8 | (WP_000046966.1 or A670_RS23480) or (A670_RS23480 or WP_000046966.1) | -
adenylate kinase (dGTP) | AMP + dGTP <-> ADP + dGDP | cytosol | - | 1192688.3.597_17.peg | -
Nucleoside-Diphosphate Kinase (ATP:dGDP) | ATP + dGDP <-> ADP + dGTP | cytosol | 2.7.4.6 | A670_RS09640 or WP_000963846.1 | -
Nucleoside triphosphate tripolyhydrolase | dGTP + H2O -> Deoxyguanosine + triphosphate(5-) | cytosol | 3.1.5.1 | WP_000146450.1 | -
adenylate kinase (Inorganic triphosphate) | AMP + triphosphate(5-) <-> ADP + Diphosphate | cytosol | 2.7.4.3 | WP_001220237.1 or A670_RS08105 | -
Deoxyuridine Kinase (ATP:Deoxyuridine) | ATP + Deoxyuridine -> ADP + dUMP + H+ | cytosol | 2.7.1.145, 2.7.1.21 | (WP_000068095.1 or A670_RS18760) or WP_001173663.1 | -
Thymidylate Synthase | dUMP + 5,10-Methylenetetrahydrofolate -> 7,8-Dihydrofolate + dTMP | cytosol | 2.1.1.45 | 1192688.3.461_20.peg | -
DTMP Kinase | ATP + dTMP -> ADP + dTDP | cytosol | 2.7.4.12, 2.7.4.13, 2.7.4.9 | WP_000535399.1 or A670_RS11170 | -
adenylate kinase (dTTP) | AMP + dTTP <-> ADP + dTDP | cytosol | - | 1192688.3.597_17.peg | -
Nucleoside-Diphosphate Kinase (ATP:dTDP) | ATP + dTDP <-> ADP + dTTP | cytosol | 2.7.4.6 | A670_RS09640 or WP_000963846.1 | -
Deoxyuridine Phosphorylase | Deoxyuridine + phosphate <-> 2-Deoxy-D-ribose 1-phosphate + uracil | cytosol | 2.4.2.1, 2.4.2.2, 2.4.2.3, 2.4.2.4 | A670_RS08835 or (WP_001119760.1 or WP_000224865.1) | -
guanosine-5-triphosphate,3-diphosphate diphosphatase | Guanosine 3-diphosphate 5-triphosphate + H2O -> H+ + phosphate + Guanosine 3,5-bis(diphosphate) | cytosol | 3.6.1.40 | WP_001089454.1 or A670_RS19680 | -
guanosine-3,5-bis(diphosphate) 3-diphosphatase | H2O + Guanosine 3,5-bis(diphosphate) -> GDP + Diphosphate | cytosol | 3.1.7.2 | A670_RS12135 or A670_RS23490 | -
Inosine hydrolase | H2O + Inosine -> Hypoxanthine + D-ribose | cytosol | 3.2.2.8 | A670_RS08465 | -
Nucleoside-Diphosphate Kinase (ATP:GDP) | ATP + GDP <-> ADP + GTP | cytosol | 2.7.4.6 | A670_RS09640 or WP_000963846.1 | -
Nucleoside-Diphosphate Kinase (ATP:DIDP) | ATP + dIDP <-> ADP + dITP(4-) | cytosol | 2.7.4.6 | WP_000963846.1 | -
ATP:nucleoside-phosphate phosphotransferase | ATP + Nucleoside phosphate <-> ADP + Nucleoside diphosphate | cytosol | - | A670_RS23480 or WP_000046966.1 | -
5-Nucleotidase (dAMP) | dAMP(2-) + H2O -> 2-deoxyadenosine + phosphate | cytosol | 3.1.3.5, 3.1.3.89 | A670_RS08540 or A670_RS08135 or A670_RS24745 | -
Deoxyadenosine Deaminase | 2-deoxyadenosine + H2O + H+ -> Deoxyinosine + Ammonium | cytosol | 3.5.4.4 | WP_000565572.1 or A670_RS13990 | -
5-Nucleotidase (AMP) | AMP + H2O -> Adenosine + phosphate | cytosol | 3.1.3.5 | A670_RS08540 or A670_RS08135 or A670_RS24745 | -
Adenosine Kinase | Adenosine + ATP -> ADP + AMP + H+ | cytosol | 2.7.1.20, 2.7.1.74 | WP_001270913.1 or A670_RS19965 | -
5-Nucleotidase (dGMP) | dGMP + H2O -> Deoxyguanosine + phosphate | cytosol | 3.1.3.5, 3.1.3.89 | A670_RS08135 or A670_RS24745 or A670_RS08540 | -
3, 5-Cyclic-Nucleotide Phosphodiesterase | 3,5-cyclic GMP(1-) + H2O -> GMP + H+ | cytosol | 3.1.4.17, 3.1.4.35 | A670_RS13195 | -
Guanylate Kinase (GMP:ATP) | ATP + GMP <-> ADP + GDP | cytosol | 2.7.4.8 | (WP_000046966.1 or A670_RS23480) or (WP_000046966.1 or A670_RS23480) | -
guanylate kinase (GMPdATP) | dATP + GMP <-> dADP + GDP | cytosol | 2.7.4.8 | A670_RS23480 or WP_000046966.1 | -
adenylate kinase (dATP) | AMP + dATP <-> ADP + dADP | cytosol | - | 1192688.3.597_17.peg | -
Nucleoside-Diphosphate Kinase (ATP:dADP) | ATP + dADP <-> ADP + dATP | cytosol | 2.7.4.6 | A670_RS09640 or WP_000963846.1 | -
ATP:AMP Phosphotransferase Ec:2.7.4.11 | ATP + dAMP(2-) <-> ADP + dADP | cytosol | 2.7.4.11 | WP_001220237.1 or A670_RS08105 | -
GMP Reductase | GMP + 2 H+ + NADPH -> IMP + NADP+ + Ammonium | cytosol | 1.7.1.7 | 1192688.3.1950.peg | -
Adenylosuccinate Synthase | L-aspartate + GTP + IMP -> N6-(1,2-Dicarboxyethyl)-AMP + GDP + 2 H+ + phosphate | cytosol | 6.3.4.4 | 1192688.3.1154.peg | -
IMP Dehydrogenase | H2O + IMP + NAD+ -> H+ + NADH + Xanthosine 5-phosphate | cytosol | 1.1.1.205 | 1192688.3.735_19.peg | -
GMP Synthase | ATP + L-glutamine + H2O + Xanthosine 5-phosphate -> AMP + L-glutamate + GMP + 2 H+ + Diphosphate | cytosol | 6.3.5.2 | 1192688.3.736_17.peg | -
5-Nucleotidase (GMP) | GMP + H2O -> Guanosine + phosphate | cytosol | 3.1.3.5 | A670_RS08135 or A670_RS24745 or A670_RS08540 | -
Guanosine ribohydrolase | Guanosine + H2O -> Guanine + D-ribose | cytosol | 3.2.2.1 | A670_RS08465 | -
guanosine kinase | ATP + Guanosine -> ADP + GMP + H+ | cytosol | 2.7.1.73 | A670_RS08120 | -
Guanosine Aminohydrolase | Guanosine + H2O + H+ <-> Ammonium + xanthosine | cytosol | 3.5.4.15 | A670_RS20300 | -
Xanthosine hydrolase | H2O + xanthosine -> D-ribose + Xanthine | cytosol | 3.2.2.8 | A670_RS08465 | -
5-Nucleotidase (XMP) | H2O + Xanthosine 5-phosphate -> phosphate + xanthosine | cytosol | 3.1.3.5 | A670_RS08135 or A670_RS24745 or A670_RS08540 | -
Ribonucleoside-Diphosphate Reductase (ADP) | ADP + Reduced thioredoxin -> dADP + H2O + Oxidized thioredoxin | cytosol | 1.17.4.1 | A670_RS28475 or (A670_RS27065 and A670_RS27070 and A670_RS27060) or A670_RS28470 | -
Ribonucleoside-Diphosphate Reductase (GDP) | GDP + Reduced thioredoxin -> dGDP + H2O + Oxidized thioredoxin | cytosol | 1.17.4.1 | A670_RS28475 or (A670_RS27070 and A670_RS27060 and A670_RS27065) or A670_RS28470 | -
Ribonucleoside-Diphosphate Reductase (UDP) | Reduced thioredoxin + UDP -> dUDP + H2O + Oxidized thioredoxin | cytosol | 1.17.4.1 | A670_RS28475 or (A670_RS27065 and A670_RS27070 and A670_RS27060) or A670_RS28470 | -
ribonucleoside-triphosphate reductase (ATP) | ATP + Reduced thioredoxin -> dATP + H2O + Oxidized thioredoxin | cytosol | 1.17.4.2 | A670_RS14495 | -
ribonucleoside-triphosphate reductase (GTP) | GTP + Reduced thioredoxin -> dGTP + H2O + Oxidized thioredoxin | cytosol | 1.17.4.2 | A670_RS14495 | -
Sulfate Adenylyltransferase | ATP + H+ + sulfate -> 5-adenylyl sulfate(2-) + Diphosphate | cytosol | 2.7.7.4 | 1192688.3.915_9.peg or 1192688.3.916_10.peg | -
Adenylyl-Sulfate Kinase | 5-adenylyl sulfate(2-) + ATP -> ADP + H+ + Phosphoadenosine phosphosulfate | cytosol | 2.7.1.25 | 1192688.3.914.peg | -
Thymidine Kinase (ATP:Thymidine) | ATP + Thymidine -> ADP + dTMP + H+ | cytosol | 2.7.1.145, 2.7.1.21 | (A670_RS18760 or WP_000068095.1) or WP_001173663.1 | -
UMP Kinase | ATP + UMP <-> ADP + UDP | cytosol | 2.7.4.14, 2.7.4.22, 2.7.4.4 | (A670_RS08105 or WP_001220237.1) or (A670_RS23480 or WP_000046966.1) | -
ITPcytidine 5-phosphotransferase | Cytidine + ITP(3-) -> CMP + H+ + IDP(3-) | cytosol | 2.7.4.14 | (A670_RS28915 or WP_000125007.1) or (A670_RS28795 or WP_000806786.1) | -
Nucleoside-Diphosphate Kinase (ATP:IDP) | ATP + IDP(3-) <-> ADP + ITP(3-) | cytosol | 2.7.4.6 | A670_RS09640 or WP_000963846.1 | -

Genes: A670_RS14350, WP_000589384.1, 1192688.3.597_17.peg, WP_001220237.1, A670_RS08105, WP_000281718.1, A670_RS24500, A670_RS13285, WP_001270913.1, A670_RS19965, A670_RS13205, 1192688.3.914.peg, 1192688.3.1154.peg, WP_000428189.1, A670_RS17095, A670_RS09515, A670_RS14355, A670_RS13195, A670_RS12090, A670_RS24010, WP_000207646.1, A670_RS0106550, WP_000132082.1, WP_000806786.1, A670_RS28795, A670_RS28915, WP_000125007.1, WP_000565572.1, A670_RS13990, WP_001234783.1, A670_RS20520, WP_000046966.1, A670_RS23480, WP_000535399.1, A670_RS11170, WP_000068095.1, A670_RS18760, WP_001173663.1, A670_RS08835, WP_001119760.1, WP_000224865.1, 1192688.3.1950.peg, 1192688.3.736_17.peg, A670_RS08465, A670_RS08120, WP_001089454.1, A670_RS19680, 1192688.3.735_19.peg, A670_RS09640, WP_000963846.1, 1192688.3.3742_16.peg, A670_RS08135, A670_RS24745, A670_RS08540, WP_000146450.1, A670_RS12135, A670_RS23490, A670_RS26170, A670_RS28475, A670_RS27065, A670_RS27070, A670_RS27060, A670_RS28470, A670_RS14495, 1192688.3.915_9.peg, 1192688.3.916_10.peg, 1192688.3.461_20.peg, A670_RS20300